One subsystem of 2702.327 (emmamglass/bacterialvaginosis_interactions), a genome-scale metabolic model of Gardnerella vaginalis: 12 reactions and 13 genes.
The model file names no subsystems; reactions are grouped by the subsystem or pathway that their identifiers have in BiGG, VMH, KEGG or MetaCyc, so a group may be only a fragment of its pathway.
Identifiers like air:NCTC12972_01135 are KEGG genes, often of other species, which seem to stand in for this genome's matching genes.

1. chitobiose N-acetylglucosaminohydrolase, EC 3.2.1.52
   Chitobiose + H2O <-> 2 N-Acetyl-beta-D-glucosamine  (cytosol)
   Genes: air:NCTC12972_01135 or vig:BKP57_05100 or gdj:Gdia_1396 or acel:acsn021_26320

2. Udp-4-Deoxy-4-Formamido-L-Arabinose:Undecaprenyl-Phosphate 4-Deoxy-4-Formamido-L-Arabinosyltransferase, EC 2.4.2.-, 2.7.8.30
   UDP-L-Ara4FN + H+ + Undecaprenylphosphate <-> Undecaprenyl phosphate alpha-L-Ara4FN + UDP  (cytosol)
   Genes: pmai:CF386_10915

3. UDP-N-acetylmuramate:NADP+ oxidoreductase, EC 1.1.1.158, 1.3.1.98
   NADP + UDP-MurNAc <-> NADPH + H+ + UDP-N-acetylglucosamine enolpyruvate  (cytosol)
   Genes: gvh:HMPREF9231_0227

4. UDP-N-acetylmuramate:NADP+ oxidoreductase, EC 1.1.1.158, 1.3.1.98
   UDP-MurNAc + NAD <-> NADH + H+ + UDP-N-acetylglucosamine enolpyruvate  (cytosol)
   Genes: gvh:HMPREF9231_0227

5. D-Glucosamine-6-Phosphate Aminohydrolase (Ketol Isomerizing), EC 3.5.99.6
   D-Glucosamine phosphate + H2O <-> NH3 + 6-O-phosphonato-beta-D-fructofuranose  (cytosol)
   Genes: gvh:HMPREF9231_0060

6. N-Acetyl-D-glucosamine-6-phosphate amidohydrolase, EC 3.5.1.25
   N-Acetyl-D-glucosamine 6-phosphate + H2O <-> Acetate + D-Glucosamine phosphate  (cytosol)
   Genes: gvh:HMPREF9231_0061

7. Phosphoglucosamine Mutase, EC 5.4.2.10
   D-Glucosamine phosphate <-> D-Glucosamine1-phosphate  (cytosol)
   Genes: gvg:HMPREF0421_20430

8. Glucosamine-1-Phosphate N-Acetyltransferase, EC 2.3.1.157
   Acetyl-CoA + D-Glucosamine1-phosphate -> CoA + H+ + N-Acetyl-D-glucosamine1-phosphate  (cytosol)
   Genes: gvg:HMPREF0421_20975

9. Udp-N-Acetylglucosamine Diphosphorylase, EC 2.7.7.23
   N-Acetyl-D-glucosamine1-phosphate + UTP <-> PPi + UDP-N-acetylglucosamine  (cytosol)
   Genes: gvg:HMPREF0421_20975

10. Phosphoenolpyruvate:Udp-N-Acetyl-D-Glucosamine 1-Carboxyvinyl-Transferase, EC 2.5.1.7
   UDP-N-acetylglucosamine + Phosphoenolpyruvate -> UDP-N-acetylglucosamine enolpyruvate + Phosphate  (cytosol)
   Genes: gvh:HMPREF9231_1225

11. Glucosamine-Phosphate N-Acetyltransferase, EC 2.3.1.4
   Acetyl-CoA + D-Glucosamine phosphate -> CoA + H+ + N-Acetyl-D-glucosamine 6-phosphate  (cytosol)
   Genes: taa:NMY3_00921

12. N-Acetyl-D-glucosamine 6-phosphate 2-epimerase, EC 5.1.3.9
   N-Acetyl-D-glucosamine 6-phosphate <-> N-Acetylmannosamine 6-phosphate  (cytosol)
   Genes: gvg:HMPREF0421_20175

Subsystem: Amino sugar and nucleotide sugar metabolism